# Protein processing in endoplasmic reticulum - Azoarcus sp. KH32C
KEGG pathway aza04141
Organism: Azoarcus sp. KH32C (Prokaryotes > Bacteria > Betaproteobacteria > Azoarcus)
The steps and any description are KEGG's general ones. This genome's genes are matched to them by orthology.
Class: Genetic Information Processing > Folding, sorting and degradation

[Genes]
  hspG (AZKH_1786): heat shock protein 90 [K04079]
  hsp (AZKH_1491): heat shock protein 17 [K13993]
  AZKH_2997: putative heat shock protein 20 [K13993]
  hsp (AZKH_2998): heat shock protein 20 [K13993]
  AZKH_3582: small heat shock protein [K13993]
